One subsystem of Burkholderia.gladioli_20_model (LanCong07/maize), a genome-scale metabolic model of Burkholderia gladioli: 6 reactions.
The model file names no subsystems; reactions are grouped by the subsystem or pathway that their identifiers have in BiGG, VMH, KEGG or MetaCyc, so a group may be only a fragment of its pathway.

1. L-asparagine transport via ABC system
   L-Asparagine [extracellular space] + ATP [cytosol] + H2O [cytosol] -> ADP [cytosol] + L-Asparagine [cytosol] + H+ [cytosol] + Phosphate [cytosol]

2. PHEabc
   ATP [cytosol] + H2O [cytosol] + L-Phenylalanine [extracellular space] -> ADP [cytosol] + H+ [cytosol] + L-Phenylalanine [cytosol] + Phosphate [cytosol]

3. TAGabc
   ATP [cytosol] + H2O [cytosol] + D-Tagaturonate [extracellular space] -> ADP [cytosol] + 2 H+ [cytosol] + Phosphate [cytosol] + D-Tagaturonate [cytosol]

4. L-threonine transport via ABC system
   ATP [cytosol] + H2O [cytosol] + L-Threonine [extracellular space] -> ADP [cytosol] + H+ [cytosol] + Phosphate [cytosol] + L-Threonine [cytosol]

5. TRPabc
   ATP [cytosol] + H2O [cytosol] + L-Tryptophan [extracellular space] -> ADP [cytosol] + H+ [cytosol] + Phosphate [cytosol] + L-Tryptophan [cytosol]

6. TYRabc
   ATP [cytosol] + H2O [cytosol] + L-Tyrosine [extracellular space] -> ADP [cytosol] + H+ [cytosol] + Phosphate [cytosol] + L-Tyrosine [cytosol]

Subsystem: ATP-driven transport